CCRF_CEM_Zielinski_2017_core (PhysiCelldFBA/dfba_sbml_models): Nucleotide Salvage Pathway
Organism: Homo sapiens
17 reactions and 14 genes.
The model file names no subsystems; reactions are grouped by the subsystem or pathway that their identifiers have in BiGG, VMH, KEGG or MetaCyc, so a group may be only a fragment of its pathway.

1. adenylate kinase (ADK1), EC 2.7.4.3
   AMP + ATP ⇌ 2 ADP  (cytosol)
   Genes: AK1 or AK5 or AK5 or AK7

2. adentylate kinase (GTP) (ADK3), EC 2.7.4.10, 2.7.4.4
   AMP + GTP ⇌ ADP + GDP  (cytosol)
   Genes: AK5 or AK5

3. guanylate kinase (GMP:ATP) (GK1), EC 2.7.4.8
   ATP + GMP ⇌ ADP + GDP  (cytosol)
   Genes: GUK1

4. nucleoside-diphosphate kinase (ATP:GDP) (NDPK1), EC 2.7.4.6
   ATP + GDP ⇌ ADP + GTP  (cytosol)
   Genes: (NME1 and NME2) or (NME1 and NME2) or NME3 or NME7 or NME6 or NME7

5. nucleoside-diphosphate kinase (ATP:UDP) (NDPK2), EC 2.7.4.6
   ATP + UDP ⇌ ADP + UTP  (cytosol)
   Genes: (NME1 and NME2) or (NME1 and NME2) or NME3 or NME6 or NME7 or NME7

6. nucleoside-diphosphate kinase (ATP:CDP) (NDPK3), EC 2.7.4.6
   ATP + CDP ⇌ ADP + CTP  (cytosol)
   Genes: (NME1 and NME2) or (NME1 and NME2) or NME3 or NME6 or NME7 or NME7

7. ribonucleoside-diphosphate reductase (ADP) (RNDR1), EC 1.17.4.1
   ADP + Reduced thioredoxin → dADP + H2O + Oxidized thioredoxin  (cytosol)
   Genes: RRM1 and RRM2

8. nucleoside-diphosphate kinase (ATP:dADP) (NDPK8), EC 2.7.4.6
   ATP + dADP ⇌ ADP + dATP  (cytosol)
   Genes: (NME1 and NME2) or (NME1 and NME2) or NME3 or NME6 or NME7 or NME7

9. ribonucleoside-diphosphate reductase (GDP) (RNDR2), EC 1.17.4.1
   GDP + Reduced thioredoxin → dGDP + H2O + Oxidized thioredoxin  (cytosol)
   Genes: RRM1 and RRM2

10. nucleoside-diphosphate kinase (ATP:dGDP) (NDPK5), EC 2.7.4.6
   ATP + dGDP ⇌ ADP + dGTP  (cytosol)
   Genes: (NME1 and NME2) or (NME1 and NME2) or NME3 or NME6 or NME7 or NME7

11. ribonucleoside-diphosphate reductase (CDP) (RNDR3), EC 1.17.4.1
   CDP + Reduced thioredoxin → dCDP + H2O + Oxidized thioredoxin  (cytosol)
   Genes: RRM1 and RRM2

12. nucleoside-diphosphate kinase (ATP:dCDP) (NDPK7), EC 2.7.4.6
   ATP + dCDP ⇌ ADP + dCTP  (cytosol)
   Genes: (NME1 and NME2) or (NME1 and NME2) or NME3 or NME6 or NME7 or NME7

13. ribonucleoside-diphosphate reductase (UDP) (RNDR4), EC 1.17.4.1
   Reduced thioredoxin + UDP → dUDP + H2O + Oxidized thioredoxin  (cytosol)
   Genes: RRM1 and RRM2

14. thymidylate synthase (TMDS), EC 2.1.1.45
   dUMP + 5,10-Methylenetetrahydrofolate → 7,8-Dihydrofolate + dTMP  (cytosol)
   Genes: TYMS

15. dTMP kinase (DTMPK), EC 2.7.4.12, 2.7.4.13, 2.7.4.9
   ATP + dTMP ⇌ ADP + dTDP  (cytosol)
   Genes: DTYMK

16. nucleoside-diphosphate kinase (ATP:dTDP) (NDPK4), EC 2.7.4.6
   ATP + dTDP ⇌ ADP + dTTP  (cytosol)
   Genes: (NME1 and NME2) or (NME1 and NME2) or NME3 or NME6 or NME7 or NME7

17. UMP kinase (UMPK), EC 2.7.4.14, 2.7.4.22, 2.7.4.4
   ATP + UMP ⇌ ADP + UDP  (cytosol)
   Genes: CMPK1

Genes: AK1, AK5, AK7, DTYMK, GUK1, NME1, NME2, NME3, NME7, NME6, RRM1, RRM2, TYMS, CMPK1